Aminoacyl-tRNA biosynthesis in Acidaminococcus fermentans (metagenomic species pangenome msp_0696)
Subsystem of Gut microbiome atlas model msp_0696, a genome-scale metabolic model of Acidaminococcus fermentans (metagenomic species pangenome msp_0696). It holds 16 reactions.
The model file names no subsystems; reactions are grouped by the subsystem or pathway that their identifiers have in BiGG, VMH, KEGG or MetaCyc, so a group may be only a fragment of its pathway.

1. L-Tyrosine:tRNA(Tyr) ligase (AMP-forming), EC 6.1.1.1
   ATP + H+ + L-Tyrosine + tRNA(Tyr) -> PPi + AMP + L-Tyrosyl-tRNA(Tyr)  (cytosol)

2. L-Alanine:tRNA(Ala) ligase (AMP-forming), EC 6.1.1.7
   ATP + L-Alanine + H+ + tRNA(Ala) -> PPi + AMP + L-Alanyl-tRNA  (cytosol)

3. L-Arginine:tRNA(Arg) ligase (AMP-forming), EC 6.1.1.19
   ATP + L-Arginine + H+ + tRNA(Arg) -> PPi + AMP + L-Arginyl-tRNA  (cytosol)

4. L-Cysteine:tRNA(Cys) ligase (AMP-forming), EC 6.1.1.16
   ATP + H+ + L-Cysteine + tRNA(Cys) -> PPi + AMP + L-Cysteinyl-tRNA(Cys)  (cytosol)

5. Glycine:tRNA(Gly) ligase (AMP-forming), EC 6.1.1.14
   ATP + Glycine + H+ + tRNA(Gly) -> PPi + AMP + Glycyl-tRNA(Gly)  (cytosol)

6. L-Histidine:tRNA(His) ligase (AMP-forming), EC 6.1.1.21
   ATP + H+ + L-Histidine + tRNA(His) -> PPi + AMP + L-Histidyl-tRNA(His)  (cytosol)

7. L-Isoleucine:tRNA(Ile) ligase (AMP-forming), EC 6.1.1.5
   ATP + H+ + L-Isoleucine + tRNA(Ile) -> PPi + AMP + L-Isoleucyl-tRNA(Ile)  (cytosol)

8. L-Leucine:tRNA(Leu) ligase (AMP-forming), EC 6.1.1.4
   ATP + H+ + L-Leucine + tRNA(Leu) -> PPi + AMP + L-Leucyl-tRNA  (cytosol)

9. L-Methionine:tRNAMet ligase (AMP-forming), EC 6.1.1.10
   ATP + L-Methionine + H+ + tRNA(Met) -> PPi + AMP + L-Methionyl-tRNA  (cytosol)

10. L-Phenylalanine:tRNA(Ala) ligase (AMP-forming), EC 6.1.1.20
   ATP + L-Phenylalanine + H+ + tRNA(Phe) -> PPi + AMP + L-Phenylalanyl-tRNA(Phe)  (cytosol)

11. L-Proline:tRNA(Pro) ligase (AMP-forming), EC 6.1.1.15
   ATP + H+ + L-Proline + tRNA(Pro) -> PPi + AMP + L-Prolyl-tRNA(Pro)  (cytosol)

12. L-Serine:tRNA(Ser) ligase (AMP-forming), EC 6.1.1.11
   ATP + L-Serine + tRNA(Ser) -> PPi + AMP + L-Seryl-tRNA(Ser)  (cytosol)

13. L-Threonine:tRNA(Thr) ligase (AMP-forming), EC 6.1.1.3
   ATP + L-Threonine + tRNA(Thr) -> PPi + AMP + L-Threonyl-tRNA(Thr)  (cytosol)

14. L-Tryptophan -tRNA(Trp) ligase (AMP-forming), EC 6.1.1.2
   ATP + L-Tryptophan + H+ + tRNA(Trp) -> PPi + AMP + L-Tryptophanyl-tRNA(Trp)  (cytosol)

15. L-Valine:tRNAVal ligase (AMP-forming), EC 6.1.1.9
   ATP + H+ + L-Valine + tRNA(Val) -> PPi + AMP + L-Valyl-tRNA(Val)  (cytosol)

16. L-Aspartate:tRNA(Asp) ligase (AMP-forming), EC 6.1.1.12, 6.1.1.23
   ATP + L-Aspartate + H+ + tRNA(Asp) -> PPi + AMP + L-Aspartyl-tRNA(Asp)  (cytosol)